One subsystem of AGORA2 Enterococcus faecalis TX4000, a genome-scale metabolic model of Enterococcus faecalis TX4000, version 2.01: 18 reactions and 2 genes.

reaction | equation | compartment | EC | gene rule | PMID
Hydrolysis of L-alanyl-L-aspartate | L-alanyl-L-aspartate + H2O <-> L-alanine + L-aspartate | cytosol | 3.4.11.23 | HMPREF9496_RS17255 or HMPREF9496_RS09780 | -
Hydrolysis of L-alanyl-L-glutamine | L-alanyl-L-glutamine + H2O <-> L-alanine + L-glutamine | cytosol | 3.4.11.23 | HMPREF9496_RS17255 or HMPREF9496_RS09780 | -
Hydrolysis of L-alanyl-L-glutamate | L-alanyl-L-glutamate + H2O <-> L-alanine + L-glutamate | cytosol | 3.4.11.23 | HMPREF9496_RS17255 or HMPREF9496_RS09780 | -
Hydrolysis of L-alanylglycine | L-alanylglycine + H2O <-> L-alanine + Glycine | cytosol | 3.4.11.23 | HMPREF9496_RS17255 or HMPREF9496_RS09780 | -
Hydrolysis of L-alanyl-L-histidine | L-alanyl-L-histidine + H2O <-> L-alanine + L-histidine | cytosol | 3.4.11.23 | HMPREF9496_RS17255 or HMPREF9496_RS09780 | -
Hydrolysis of L-alanyl-L-leucine | L-alanyl-L-leucine + H2O <-> L-alanine + L-leucine | cytosol | 3.4.11.23 | HMPREF9496_RS17255 or HMPREF9496_RS09780 | -
Hydrolysis of L-alanyl-L-threonine | L-alanyl-L-threonine + H2O <-> L-alanine + L-threonine | cytosol | 3.4.11.23 | HMPREF9496_RS17255 or HMPREF9496_RS09780 | -
Hydrolysis of L-methionyl-L-alanine | H2O + L-methionyl-L-alanine <-> L-alanine + L-methionine | cytosol | 3.4.11.23 | HMPREF9496_RS17255 or HMPREF9496_RS09780 | -
Hydrolysis of Glycyl-L-methionine | Glycyl-L-methionine + H2O <-> Glycine + L-methionine | cytosol | 3.4.11.23 | HMPREF9496_RS17255 or HMPREF9496_RS09780 | -
Hydrolysis of Glycyl-L-asparagine | Glycyl-L-asparagine + H2O <-> L-asparagine + Glycine | cytosol | 3.4.11.23 | HMPREF9496_RS17255 or HMPREF9496_RS09780 | -
Hydrolysis of Glycyl-L-aspartate | Glycyl-L-aspartate + H2O <-> L-aspartate + Glycine | cytosol | 3.4.11.23 | HMPREF9496_RS17255 or HMPREF9496_RS09780 | -
Hydrolysis of Glycyl-L-glutamine | Glycyl-L-glutamine + H2O <-> L-glutamine + Glycine | cytosol | 3.4.11.23 | HMPREF9496_RS17255 or HMPREF9496_RS09780 | -
Hydrolysis of Glycyl-L-glutamate | Glycyl-L-glutamate + H2O <-> L-glutamate + Glycine | cytosol | 3.4.11.23 | HMPREF9496_RS17255 or HMPREF9496_RS09780 | -
Hydrolysis of Glycylleucine | Glycylleucine + H2O <-> Glycine + L-leucine | cytosol | 3.4.11.2 | HMPREF9496_RS17255 or HMPREF9496_RS09780 | -
Hydrolysis of Glycylphenylalanine | Glycylphenylalanine + H2O <-> Glycine + L-phenylalanine | cytosol | 3.4.11.2 | HMPREF9496_RS17255 or HMPREF9496_RS09780 | -
Hydrolysis of Prolylglycine | Glycylproline + H2O <-> Glycine + L-proline | cytosol | 3.4.13.18 | HMPREF9496_RS17255 or HMPREF9496_RS09780 | -
Hydrolysis of Glycyl-L-tyrosine | Glycyl-L-tyrosine + H2O <-> Glycine + L-tyrosine | cytosol | 3.4.11.23 | HMPREF9496_RS17255 or HMPREF9496_RS09780 | -
Gly-Cys aminopeptidase | Gly-Cys + H2O -> L-cysteine + Glycine | cytosol | - | HMPREF9496_RS17255 or HMPREF9496_RS09780 | -

Subsystem: Peptide metabolism